One subsystem of KBase model GCF_000525655.1, a genome-scale metabolic model of Corynebacterium falsenii DSM 44353: 6 reactions and 5 genes.
The model file names no subsystems; reactions are grouped by the subsystem or pathway that their identifiers have in BiGG, VMH, KEGG or MetaCyc, so a group may be only a fragment of its pathway.

1. ATP:propanoate phosphotransferase, EC 2.7.2.1, 2.7.2.15
   ATP + Propionate <-> ADP + Propionyl phosphate  (cytosol)
   Genes: BI88_RS01515

2. propanoyl-CoA:phosphate propanoyltransferase, EC 2.3.1.-, 2.3.1.222, 2.3.1.8
   Phosphate + Propionyl-CoA <-> CoA + Propionyl phosphate  (cytosol)
   Genes: BI88_RS01510

3. (2S,3R)-3-Hydroxybutane-1,2,3-tricarboxylate hydro-lyase, EC 4.2.1.99
   Methylisocitrate <-> H2O + cis-2-Methylaconitate  (cytosol)
   Genes: BI88_RS05300

4. 2-Hydroxybutane-1,2,3-tricarboxylate hydro-lyase, EC 4.2.1.79
   2-Methylcitrate <-> H2O + cis-2-Methylaconitate  (cytosol)
   Genes: BI88_RS08940

5. propanoyl-CoA:formate C-propanoyltransferase, EC 2.3.1.-, 2.3.1.54
   CoA + 2-Oxobutyrate -> Formate + Propionyl-CoA  (cytosol)

6. propanoyl-CoA:oxaloacetate C-propanoyltransferase (thioester-hydrolysing, 1-carboxyethyl-forming), EC 2.3.3.5, 4.1.3.31
   H2O + Oxaloacetate + Propionyl-CoA -> CoA + H+ + 2-Methylcitrate  (cytosol)
   Genes: BI88_RS08935

Subsystem: Propanoate metabolism